AGORA2 Bacillus cereus Rock1 15: Bile acid synthesis
Organism: Bacillus cereus Rock1 15
3 reactions and 10 genes.

reaction | equation | compartment | EC | gene rule | PMID
HMR_1710c: Propanoyl Coenzyme A C-Acyltransferase cytosolic | 3a,7a-Dihydroxy-5b-24-oxocholestanoyl-CoA + CoA -> chenodeoxycholoyl coenzyme a + Propanoyl-CoA | cytosol | - | WP_001084196.1 | -
RE1834C: Palmitoyl Coenzyme A Hydrolase | choloyl-CoA(4-) + H2O -> Cholate + CoA + H+ | cytosol | - | BCERE0018_RS10590 or WP_000139781.1 | -
r0739: Alcohol Dehydrogenase Bile Acid Biosynthesis | NAD+ + 5beta-cholestane-3alpha,7alpha,26-triol <-> H+ + NADH + 3alpha,7alpha-dihydroxy-5beta-cholestan-26-al | cytosol | - | BCERE0018_RS12200 or WP_000438849.1 or BCERE0018_RS20900 or BCERE0018_RS10220 or WP_000645272.1 or WP_000644507.1 or WP_001214238.1 | -